Polycyclic aromatic hydrocarbon degradation in Mycobacterium sp. (strain MCS)
Subsystem of Path2Models BMID000000140704, a genome-scale metabolic model of Mycobacterium sp. (strain MCS). It holds 11 reactions and 20 genes.
The model assigns no subsystems; reactions are grouped by the KEGG pathway of their KEGG reaction, so a group may be only a fragment of its pathway. Arrows are two-way because the pipeline did not curate directions.

reaction | equation | compartment | EC | gene rule | PMID
MNXR4119_i: Protocatechuate:oxygen 3,4-oxidoreductase (decyclizing) | 2 H(+) + 3-carboxy-cis,cis-muconate(3-) <=> 3,4-dihydroxybenzoate + dioxygen | intracellular | 1.13.11.3 | Mmcs_1698 or Mmcs_1699 or MetaCyc_GHQ8_1709_MONOMER or MetaCyc_GHQ8_1710_MONOMER | -
MNXR16311_i: R05843 | H(+) + NADH(2-) + phenanthrene + dioxygen <=> (3S,4R)-3,4-dihydrophenanthrene-3,4-diol + NAD(+) | intracellular | 1.13.11.- | Mmcs_1634 or Mmcs_1641 or Mmcs_1642 | -
MNXR16239_i: R05649 | H2O + 1-Hydroxy-2-naphthaldehyde + NAD(+) <=> H(+) + H(+) + NADH(2-) + 1-hydroxy-2-naphthoate | intracellular | 1.2.1.- | Mmcs_1637 | -
MNXR8181_i: 1-hydroxy-2-naphthoate:oxygen 1,2-oxidoreductase (decyclizing) | H(+) + (3Z)-4-(2-carboxyphenyl)-2-oxobut-3-enoate(2-) <=> 1-hydroxy-2-naphthoate + dioxygen | intracellular | 1.13.11.38 | Mmcs_1628 | -
MNXR41984_i: R05650 | H(+) + 2-Hydroxy-2H-benzo[h]chromene-2-carboxylate <=> phenanthrene-3,4-diol + dioxygen | intracellular | 1.13.11.- | Mmcs_1630 | -
MNXR60478_i: R07687 | 2 H(+) + dioxygen + acene + 2 e(-) <=> Anthracene-9,10-dihydrodiol | intracellular | 1.14.-.- | Mmcs_0433 or Mmcs_0518 or Mmcs_5093 | -
MNXR8538_i: (3Z)-4-(2-carboxyphenyl)-2-oxobut-3-enoate 2-formylbenzoate-lyase (pyruvate-forming) | H2O + (3Z)-4-(2-carboxyphenyl)-2-oxobut-3-enoate(2-) <=> 2-formylbenzoate + pyruvate | intracellular | 4.1.2.34 | Mmcs_1629 | -
MNXR59904_i: R05648 | pyruvate + 1-Hydroxy-2-naphthaldehyde <=> H2O + cis-4-(1'-Hydroxynaphth-2'-yl)-2-oxobut-3-enoate | intracellular | 4.1.2.- | Mmcs_1632 | -
MNXR59905_i: R05657 | 1-phenanthrol + CH3-R <=> L-argininium(1+) + 1-methoxyphenanthrene | intracellular | 2.1.1.- | Mmcs_0237 or Mmcs_2184 or Mmcs_2199 or Mmcs_2941 or Mmcs_4467 | -
MNXR61052_i: R09180 | CH3-R + 1-Hydroxy-6-methoxypyrene <=> 1,6-Dimethoxypyrene + L-argininium(1+) | intracellular | 2.1.1.- | Mmcs_0237 or Mmcs_2184 or Mmcs_2199 or Mmcs_2941 or Mmcs_4467 | -
MNXR18659_i: R09177 | H(+) + S-adenosyl-L-homocysteine + 1-Methoxypyrene <=> S-adenosyl-L-methionine + 1-Hydroxypyrene | intracellular | 2.1.1.- | Mmcs_0237 or Mmcs_2184 or Mmcs_2199 or Mmcs_2941 or Mmcs_4467 | -

Genes: Mmcs_1698, Mmcs_1699, MetaCyc_GHQ8_1709_MONOMER, MetaCyc_GHQ8_1710_MONOMER, Mmcs_1637, Mmcs_1629, Mmcs_1632, Mmcs_1634, Mmcs_1641, Mmcs_1642, Mmcs_1630, Mmcs_1628, Mmcs_0237, Mmcs_2184, Mmcs_2199, Mmcs_2941, Mmcs_4467, Mmcs_0433, Mmcs_0518, Mmcs_5093